One subsystem of AGORA2 Klebsiella pneumoniae subsp pneumoniae KPNIH11, a genome-scale metabolic model of Klebsiella pneumoniae subsp pneumoniae KPNIH11, version 2.01: 29 reactions and 58 genes.
Reactions are grouped by the subsystem they have in other AGORA2 strains.

1. Aminoacetone:Oxygen Oxidoreductase (Deaminating) (Flavin-Containing), EC 1.4.3.21, 1.4.3.4, 1.4.3.6
   ammonioacetone + H2O + O2 => Hydrogen peroxide + methylglyoxal + Ammonium  (cytoplasm)
   Genes: KPNIH11_RS16615
   Rhea 28189; KEGG R02529; MetaNetX MNXR95149

2. aspartate kinase, irreversible
   L-aspartate + ATP => 4-Phospho-L-aspartate + ADP  (cytoplasm)
   Genes: 1094171.3.1040.peg or 1094171.3.3407.peg or 1094171.3.4494.peg

3. aspartate-semialdehyde dehydrogenase, EC 1.2.1.11
   L-Aspartate 4-semialdehyde + NADP+ + phosphate <=> 4-Phospho-L-aspartate + H+ + NADPH  (cytoplasm)
   Genes: 1094171.3.1863_2.peg or 1094171.3.212_2.peg or 1094171.3.3545_2.peg
   MetaNetX MNXR832

4. Choline sulfate sulfohydrolase, EC 3.1.6.6
   Choline sulfate + H2O => Choline + H+ + sulfate  (cytoplasm)
   Genes: KPNIH11_RS25900
   MetaNetX MNXR1156

5. choline dehydrogenase, EC 1.1.1.-, 1.1.1.1
   Choline + NAD+ => betaine aldehyde + H+ + NADH  (cytoplasm)
   Genes: WP_004150827.1 or KPNIH11_RS24450 or KPNIH11_RS02940 or WP_002901258.1 or WP_002901714.1 or WP_002886990.1 or WP_004151585.1 or KPNIH11_RS0128800 or WP_002904422.1 or KPNIH11_RS15000 or KPNIH11_RS07790 or KPNIH11_RS18090 or KPNIH11_RS13920 or WP_004151427.1 or KPNIH11_RS16070 or WP_004151164.1
   Rhea 33054; KEGG R08557; MetaNetX MNXR96697

6. betaine-aldehyde dehydrogenase, EC 1.2.1.8
   betaine aldehyde + H2O + NAD+ => glycine betaine + 2 H+ + NADH  (cytoplasm)
   Genes: KPNIH11_RS24455
   Rhea 15308; KEGG R02565; MetaNetX MNXR96237

7. betaine-aldehyde dehydrogenase, EC 1.2.1.8
   betaine aldehyde + H2O + NADP+ => glycine betaine + 2 H+ + NADPH  (cytoplasm)
   Genes: KPNIH11_RS24455
   Rhea 30070; KEGG R02566; MetaNetX MNXR96238

8. Creatine amidinohydrolase
   creatine + H2O <=> Sarcosine + Urea  (cytoplasm)
   Genes: KPNIH11_RS20910

9. homoserine dehydrogenase (NADH), EC 1.1.1.3
   L-homoserine + NAD+ <=> L-Aspartate 4-semialdehyde + H+ + NADH  (cytoplasm)
   Genes: 1094171.3.1040_1.peg or 1094171.3.3407_1.peg
   MetaNetX MNXR3044

10. homoserine dehydrogenase (NADPH), EC 1.1.1.3
   L-homoserine + NADP+ <=> L-Aspartate 4-semialdehyde + H+ + NADPH  (cytoplasm)
   Genes: 1094171.3.1040.peg or 1094171.3.3407.peg
   MetaNetX MNXR3045

11. homoserine kinase, EC 2.7.1.39
   ATP + L-homoserine => ADP + H+ + O-phosphonato-L-homoserine(2-)  (cytoplasm)
   Genes: 1094171.3.1039_6.peg
   Rhea 13988; KEGG R01771; MetaNetX MNXR100737

12. Threonine Synthase, EC 4.2.3.1
   H2O + O-phosphonato-L-homoserine(2-) => phosphate + L-threonine  (cytoplasm)
   Genes: 1094171.3.1038.peg
   KEGG R01466; MetaNetX MNXR104846

13. Threonine aldolase
   L-threonine => Acetaldehyde + Glycine  (cytoplasm)
   Genes: 1094171.3.1501.peg

14. glycine-cleavage complex, EC 1.4.4.2
   Glycine + H+ + Lipoylprotein => S-Aminomethyldihydrolipoylprotein + CO2  (cytoplasm)
   Genes: KPNIH11_RS19175
   MetaNetX MNXR55549

15. glycine cleavage complex, EC 2.1.2.10
   S-Aminomethyldihydrolipoylprotein + 5,6,7,8-Tetrahydrofolate => Dihydrolipolprotein + 5,10-Methylenetetrahydrofolate + Ammonium  (cytoplasm)
   Genes: (KPNIH11_RS19165 and KPNIH11_RS19170) or WP_004152007.1 or KPNIH11_RS25940
   MetaNetX MNXR82977

16. glycine-cleavage complex, EC 1.8.1.4
   Dihydrolipolprotein + NAD+ => H+ + Lipoylprotein + NADH  (cytoplasm)
   Genes: (KPNIH11_RS19175 and KPNIH11_RS19170) or (unknown gene and KPNIH11_RS19170 and unknown gene) or WP_004151782.1
   MetaNetX MNXR2572

17. glycine C-acetyltransferase irreversible
   Acetyl-CoA + Glycine => L-2-amino-3-oxobutanoic acid + CoA  (cytoplasm)
   Genes: 1094171.3.4216_4.peg

18. L-threonine dehydrogenase, EC 1.1.1.103
   NAD+ + L-threonine => L-2-amino-3-oxobutanoic acid + H+ + NADH  (cytoplasm)
   Genes: 1094171.3.4215.peg
   MetaNetX MNXR69968

19. L-Threonine Deaminase, EC 4.3.1.19
   L-threonine => 2-Oxobutanoate + Ammonium  (cytoplasm)
   Genes: 1094171.3.1995_2.peg or 1094171.3.5189_3.peg
   KEGG R00996; MetaNetX MNXR104714

20. O-carbamoyl-L-serine ammonia-lyase (decarboxylating; pyruvate-forming)
   H2O + H+ + O-Carbamoyl-L-serine <=> CO2 + 2 Ammonium + Pyruvate  (cytoplasm)
   Genes: WP_004151445.1 or WP_002915259.1

21. serine-pyruvate aminotransferase, EC 2.6.1.51
   Pyruvate + L-serine <=> L-alanine + 3-hydroxypyruvate  (cytoplasm)
   Genes: KPNIH11_RS10320 and KPNIH11_RS10320
   KEGG R00585; MetaNetX MNXR104504

22. glycerate dehydrogenase, EC 1.1.1.29
   H+ + 3-hydroxypyruvate + NADH <=> D-glycerate + NAD+  (cytoplasm)
   Genes: WP_002901726.1 or WP_002901726.1
   MetaNetX MNXR2769

23. Glycerate dehydrogenase (NADP), EC 1.1.1.79, 1.1.1.81
   H+ + 3-hydroxypyruvate + NADPH <=> D-glycerate + NADP+  (cytoplasm)
   Genes: WP_002901726.1 or WP_002901726.1
   MetaNetX MNXR3016

24. 3-Phospho-D-glycerateNAD+ 2-oxidoreductase, EC 1.1.1.95
   3-Phospho-D-glycerate + NAD+ <=> 3-phosphonatooxypyruvate(3-) + H+ + NADH  (cytoplasm)
   Genes: 1094171.3.1347.peg or 1094171.3.4132.peg or 1094171.3.569.peg or 1094171.3.570.peg
   MetaNetX MNXR4184

25. Phosphoserine Transaminase, EC 2.6.1.52
   3-phosphonatooxypyruvate(3-) + L-glutamate => 2-Oxoglutarate + O-Phospho-L-serine  (cytoplasm)
   Genes: 1094171.3.1468_2.peg
   Rhea 14332; KEGG R04173; MetaNetX MNXR103225

26. Phosphoserine Phosphatase (L-Serine), EC 3.1.3.3
   H2O + O-Phospho-L-serine => phosphate + L-serine  (cytoplasm)
   Genes: 1094171.3.1057_4.peg or 1094171.3.3912_6.peg or 1094171.3.4103_4.peg
   Rhea 21211; KEGG R00582; MetaNetX MNXR103260

27. L-Serine hydro-lyase (adding homocysteine)
   Hydrogen sulfide + L-serine => L-cysteine + H2O  (cytoplasm)
   Genes: KPNIH11_RS13335 or WP_004150913.1
   MetaNetX MNXR35532

28. glycine hydroxymethyltransferase
   L-serine + 5,6,7,8-Tetrahydrofolate => Glycine + H2O + 5,10-Methylenetetrahydrofolate  (cytoplasm)
   Genes: 1094171.3.3903.peg

29. d_Serine deaminase, EC 4.3.1.18
   D-serine => Ammonium + Pyruvate  (cytoplasm)
   Genes: KPNIH11_RS11545 or WP_002923300.1
   MetaNetX MNXR84189

Genes: KPNIH11_RS16615, 1094171.3.1863_2.peg, 1094171.3.212_2.peg, 1094171.3.3545_2.peg, 1094171.3.1040.peg, 1094171.3.3407.peg, 1094171.3.4494.peg, KPNIH11_RS24455, WP_004150827.1, KPNIH11_RS24450, KPNIH11_RS02940, WP_002901258.1, WP_002901714.1, WP_002886990.1, WP_004151585.1, KPNIH11_RS0128800, WP_002904422.1, KPNIH11_RS15000, KPNIH11_RS07790, KPNIH11_RS18090, KPNIH11_RS13920, WP_004151427.1, KPNIH11_RS16070, WP_004151164.1, KPNIH11_RS25900, KPNIH11_RS20910, KPNIH11_RS13335, WP_004150913.1, KPNIH11_RS19175, KPNIH11_RS19165, KPNIH11_RS19170, WP_004152007.1, KPNIH11_RS25940, WP_004151782.1, 1094171.3.3903.peg, 1094171.3.4216_4.peg, WP_002901726.1, 1094171.3.1040_1.peg, 1094171.3.3407_1.peg, 1094171.3.1039_6.peg, WP_004151445.1, WP_002915259.1, 1094171.3.1347.peg, 1094171.3.4132.peg, 1094171.3.569.peg, 1094171.3.570.peg, 1094171.3.1468_2.peg, 1094171.3.1057_4.peg, 1094171.3.3912_6.peg, 1094171.3.4103_4.peg, KPNIH11_RS11545, WP_002923300.1, KPNIH11_RS10320, 1094171.3.1501.peg, 1094171.3.4215.peg, 1094171.3.1995_2.peg, 1094171.3.5189_3.peg, 1094171.3.1038.peg

Subsystem: Glycine, serine, alanine, and threonine metabolism